Aromatic Compounds Degradation, Nicotinic acid pathway in an organism or community that the file does not name
Subsystem of 795 (SBRG/Pseudomonas_putida_GEMs), a genome-scale metabolic model of an organism or community that the file does not name. It holds 6 reactions and 7 genes.
The model file names no subsystems; reactions are grouped by the subsystem or pathway that their identifiers have in BiGG, VMH, KEGG or MetaCyc, so a group may be only a fragment of its pathway.

- Nicotinate + 0.5 O2 => 6-Hydroxynicotinate in the cytosol. Nicotinic acid 6 Hydroxylase, encoded by PP_3947 and PP_3948.
- 6-Hydroxynicotinate + 2 H+ + Nicotinamide adenine dinucleotide - reduced + O2 => CO2 + 2,5-Dihydroxypyridine + H2O + Nicotinamide adenine dinucleotide in the cytosol. 6 hydroxynicotinic acid monooxygenase (EC 1.14.13.114), encoded by PP_3944.
- 2,5-Dihydroxypyridine + O2 => H+ + N-Formyl maleamic acid in the cytosol. 2 5 dihydroxypyridine dioxygenase (EC 1.13.11.9), encoded by nicX.
- H2O + N-Formyl maleamic acid => Formate + H+ + Maleamate in the cytosol. N Formyl maleate deformylase (EC 3.5.1.106), encoded by PP_3943.
- H2O + Maleamate => Maleate + Ammonium in the cytosol. Pyrazinamidase (EC 3.5.1.107), encoded by PP_3941.
- Maleate <=> Fumarate in the cytosol. Maleate cis trans isomerase (EC 5.2.1.1), encoded by nicE.

Genes: PP_3944, nicE, PP_3947, PP_3948, PP_3943, nicX, PP_3941